AGORA2 Salmonella enterica subsp enterica serovar Kentucky str CVM29188: Cholesterol metabolism
Organism: Salmonella enterica subsp enterica serovar Kentucky str CVM29188
4 reactions and 5 genes.

- Dimethylallyl diphosphate + Isopentenyl diphosphate -> Geranyl diphosphate + Diphosphate in the cytosol. Dimethylallyltranstransferase (EC 2.5.1.1), encoded by (WP_001047354.1 or SEKA_RS19995) and unknown genes and (SEKA_RS28090 or WP_000348074.1). Rhea 22411; KEGG R01658; MetaNetX MNXR97512.
- Geranyl diphosphate + Isopentenyl diphosphate -> Farnesyl diphosphate + Diphosphate in the cytosol. Geranyltranstransferase (EC 2.5.1.10), encoded by ((SEKA_RS19995 or WP_001047354.1) and (WP_000348074.1 or SEKA_RS28090) and unknown genes or (SEKA_RS28090 or WP_000348074.1). Rhea 19364; KEGG R02003; MetaNetX MNXR99634.
- Farnesyl diphosphate + Isopentenyl diphosphate -> 2-trans,6-trans,10-trans-geranylgeranyl diphosphate(3-) + Diphosphate in the cytosol. Farnesyltranstransferase (EC 2.5.1.29), encoded by WP_001047354.1 or SEKA_RS19995. MetaNetX MNXR55435.
- Farnesyl diphosphate + Isopentenyl diphosphate -> Diphosphate + trans,trans,cis-Geranylgeranyl diphosphate in the cytosol. Farnesyltranstransferase (Trans, Trans, Cis-Geranylgeranyl Diphosphate-Generating) (EC 2.5.1.-), encoded by SEKA_RS27130. MetaNetX MNXR99666.

Genes: WP_001047354.1, SEKA_RS19995, SEKA_RS28090, WP_000348074.1, SEKA_RS27130